Cardiolipin Biosynthesis CL(18:0/20:2(11Z,14Z)/16:0/16:1(9Z)) (SMP0650904)

Organism: Rattus norvegicus
Category: Metabolite Pathway / Metabolic
Propagated by homology from SMP0212997

Description
Cardiolipin (CL) is an important component of the inner mitochondrial membrane where it constitutes about 20% of the total lipid composition. It is essential for the optimal function of numerous enzymes that are involved in mitochondrial energy metabolism (Wikipedia). Cardiolipin biosynthesis occurs mainly in the mitochondria, but there also exists an alternative synthesis route for CDP-diacylglycerol that takes place in the endoplasmic reticulum. This second route may supplement this pathway. All membrane-localized enzymes are coloured dark green in the image. First, dihydroxyacetone phosphate (or glycerone phosphate) from glycolysis is used by the cytosolic enzyme glycerol-3-phosphate dehydrogenase [NAD(+)] to synthesize sn-glycerol 3-phosphate. Second, the mitochondrial outer membrane enzyme glycerol-3-phosphate acyltransferase esterifies an acyl-group to the sn-1 position of sn-glycerol 3-phosphate to form 1-acyl-sn-glycerol 3-phosphate (lysophosphatidic acid or LPA). Third, the enzyme 1-acyl-sn-glycerol-3-phosphate acyltransferase converts LPA into phosphatidic acid (PA or 1,2-diacyl-sn-glycerol 3-phosphate) by esterifying an acyl-group to the sn-2 position of the glycerol backbone. PA is then transferred to the inner mitochondrial membrane to continue cardiolipin synthesis. Fourth, magnesium-dependent phosphatidate cytidylyltransferase catalyzes the conversion of PA into CDP-diacylglycerol. Fifth, CDP-diacylglycerol--glycerol-3-phosphate 3-phosphatidyltransferase synthesizes phosphatidylglycerophosphate (PGP). Sixth, phosphatidylglycerophosphatase and protein-tyrosine phosphatase dephosphorylates PGP to form phosphatidylglycerol (PG). Last, cardiolipin synthase catalyzes the synthesis of cardiolipin by transferring a phosphatidyl group from a second CDP-diacylglycerol to PG. It requires a divalent metal cation cofactor.

References
PMID 15057822, PMID 22673903, PMID 15489334, PMID 15632090